Cardiolipin Biosynthesis CL(14:0/i-17:0/i-19:0/a-25:0) (SMP0203946)

Organism: Homo sapiens
Category: Metabolite Pathway / Metabolic

Summary:
Cardiolipin (CL) is an important component of the inner mitochondrial membrane where it constitutes about 20% of the total lipid composition. It is essential for the optimal function of numerous enzymes that are involved in mitochondrial energy metabolism (Wikipedia). Cardiolipin biosynthesis occurs mainly in the mitochondria, but there also exists an alternative synthesis route for CDP-diacylglycerol that takes place in the endoplasmic reticulum. This second route may supplement this pathway. All membrane-localized enzymes are coloured dark green in the image. First, dihydroxyacetone phosphate (or glycerone phosphate) from glycolysis is used by the cytosolic enzyme glycerol-3-phosphate dehydrogenase [NAD(+)] to synthesize sn-glycerol 3-phosphate. Second, the mitochondrial outer membrane enzyme glycerol-3-phosphate acyltransferase esterifies an acyl-group to the sn-1 position of sn-glycerol 3-phosphate to form 1-acyl-sn-glycerol 3-phosphate (lysophosphatidic acid or LPA). Third, the enzyme 1-acyl-sn-glycerol-3-phosphate acyltransferase converts LPA into phosphatidic acid (PA or 1,2-diacyl-sn-glycerol 3-phosphate) by esterifying an acyl-group to the sn-2 position of the glycerol backbone. PA is then transferred to the inner mitochondrial membrane to continue cardiolipin synthesis. Fourth, magnesium-dependent phosphatidate cytidylyltransferase catalyzes the conversion of PA into CDP-diacylglycerol. Fifth, CDP-diacylglycerol--glycerol-3-phosphate 3-phosphatidyltransferase synthesizes phosphatidylglycerophosphate (PGP). Sixth, phosphatidylglycerophosphatase and protein-tyrosine phosphatase dephosphorylates PGP to form phosphatidylglycerol (PG). Last, cardiolipin synthase catalyzes the synthesis of cardiolipin by transferring a phosphatidyl group from a second CDP-diacylglycerol to PG. It requires a divalent metal cation cofactor.

Reactions among these elements:
1. Dihydroxyacetone phosphate + NADH => Glycerol 3-phosphate + NAD; catalyst: Glycerol-3-phosphate dehydrogenase [NAD(+)], cytoplasmic (GPD1)
2. Tetradecanoyl-CoA  + Glycerol 3-phosphate => Coenzyme A + LysoPA(14:0/0:0); catalyst: Glycerol-3-phosphate acyltransferase (GPAM), glycerol-3-phosphate acyltransferase

Proteins:
Glycerol-3-phosphate dehydrogenase [NAD(+)], cytoplasmic (GPD1, P21695); 1-Acyl-sn-glycerol-3-phosphate acyltransferase epsilon (AGPAT5, Q9NUQ2); Phosphatidate cytidylyltransferase 2 (CDS2, O95674); CDP-diacylglycerol--glycerol-3-phosphate 3-phosphatidyltransferase, mitochondrial (PGS1, Q32NB8); Phosphatidylglycerophosphatase and protein-tyrosine phosphatase 1 (PTPMT1, Q8WUK0); Cardiolipin synthase (CRLS1, Q9UJA2); Glycerol-3-phosphate acyltransferase

Genes in the diagram:
GPAM

Metabolites:
CDP-DG(i-19:0/a-25:0); Coenzyme A; Cytidine monophosphate; Cytidine triphosphate; Dihydroxyacetone phosphate; Glycerol 3-phosphate; Hydrogen Ion; Isoheptadecanoyl-CoA; LysoPA(14:0/0:0); NAD; NADH; PA(14:0/i-17:0); PG(16:0/16:0); Phosphate; Pyrophosphate; Tetradecanoyl-CoA ; Water

References:
PMID 16678169, PMID 21173190, PMID 22409430, PMID 18238778, PMID 16460752, PMID 24549054, PMID 7772607, PMID 14702039, PMID 17974005